TCA Cycle in an organism or community that the file does not name
Subsystem of 2015_09_11_model (marichards/methanococcus), a genome-scale metabolic model of an organism or community that the file does not name. It holds 4 reactions and 9 genes.

reaction | equation | compartment | EC | gene rule | PMID
Dihydrolipoamide:NAD+ oxidoreductase | NAD + Dihydrolipoamide <=> H + NADH + Lipoamide | cytosol | 1.8.1.4 | mmp1332 | -
(S)-Malate hydro-lyase | L-Malate <=> Fumarate + H2O | cytosol | 4.2.1.2 | mmp0130 or mmp1548 | -
Succinate:CoA ligase (ADP-forming) | CoA + Succinate + ATP <=> Phosphate + ADP + Succinyl-CoA | cytosol | 6.2.1.4, 6.2.1.5 | mmp1105 and mmp0955 | -
2-oxoglutarate synthase (rev) | H + CO2 + Reducedferredoxin + Succinyl-CoA <=> CoA + 2-Oxoglutarate + Oxidizedferredoxin | cytosol | 1.2.7.3 | mmp1687 and mmp1316 and mmp0003 and mmp1315 | -

Genes: mmp1332, mmp0130, mmp1548, mmp1105, mmp0955, mmp1687, mmp1316, mmp0003, mmp1315